One subsystem of Path2Models BMID000000142563, a genome-scale metabolic model of Staphylococcus warneri (strain SG1): 2 reactions and 2 genes.
The model assigns no subsystems; reactions are grouped by the KEGG pathway of their KEGG reaction, so a group may be only a fragment of its pathway. Arrows are two-way because the pipeline did not curate directions.

reaction | equation | compartment | EC | gene rule | PMID
Acetyl-CoA:acetyl-CoA C-acetyltransferase | CoA + acetoacetyl-CoA(4-) <-> 2 acetyl-CoA(4-) | intracellular | 2.3.1.16, 2.3.1.9 | A284_11470 | -
R03966 | (3E)-2-oxohex-3-enedioate <-> (3E)-2-oxohex-3-enedioate | intracellular | 5.3.2.-, 5.3.2.6 | A284_06820 | -

Subsystem: Benzoate degradation